Pathway: Polyketide sugar unit biosynthesis - Kitasatospora sp. CMC57
KEGG pathway kic00523
Organism: Kitasatospora sp. CMC57 (Prokaryotes > Bacteria > Actinomycetota > Kitasatospora)
Derived from the reference map by orthology, which does not show that the pathway is active here.
Only part of this genome's gene assignments is listed here.
Class: Metabolism > Metabolism of terpenoids and polyketides

Reactions:
- dTDP-4-dehydro-beta-L-rhamnose => dTDP-L-rhamnose. dTDP-L-rhamnose + NADP+ <=> dTDP-4-dehydro-beta-L-rhamnose + NADPH + H+ (R02777, EC 1.1.1.133). Catalysed by dTDP-4-dehydrorhamnose reductase: rfbD (KCMC57_up38800).
- dTDP-6-deoxy-beta-L-talose <=> dTDP-L-rhamnose (R10279, EC 5.1.3.25). Catalysed by dTDP-L-rhamnose 4-epimerase: KCMC57_up52140.

Modules complete in this genome:
- dTDP-L-Rha biosynthesis, Glc-1P => dTDP-L-Rha (M00793)
